Path2Models BMID000000140847: Phenylalanine, tyrosine and tryptophan biosynthesis
Organism: Chlamydophila felis (strain Fe/C-56)
23 reactions and 26 genes.
The model assigns no subsystems; reactions are grouped by the KEGG pathway of their KEGG reaction, so a group may be only a fragment of its pathway. Arrows are two-way because the pipeline did not curate directions.

reaction | equation | compartment | EC | gene rule | PMID
MNXR5139_i: L-serine hydro-lyase [adding 1-C-(indol-3-yl)glycerol 3-phosphate; L-tryptophan and glyceraldehyde-3-phosphate-forming] | H2O + D-glyceraldehyde 3-phosphate + L-tryptophan zwitterion <-> L-serine + (1S,2R)-1-C-(indol-3-yl)glycerol 3-phosphate(2-) | intracellular | 4.2.1.20 | CF0435 or CF0436 or MetaCyc_GJCG_466_MONOMER or MetaCyc_GJCG_467_MONOMER or MetaCyc_GJCG_455_MONOMER or MetaCyc_GJCG_456_MONOMER | -
MNXR5141_i: (1S,2R)-1-C-(indol-3-yl)glycerol 3-phosphate D-glyceraldehyde-3-phosphate-lyase | indole + D-glyceraldehyde 3-phosphate <-> (1S,2R)-1-C-(indol-3-yl)glycerol 3-phosphate(2-) | intracellular | 4.1.2.8, 4.2.1.20 | CF0435 or MetaCyc_GJCG_466_MONOMER or MetaCyc_GJCG_467_MONOMER or MetaCyc_GJCG_455_MONOMER or MetaCyc_GJCG_456_MONOMER | -
MNXR3091_i: 1-(2-Carboxyphenylamino)-1-deoxy-D-ribulose-5-phosphate carboxy-lyase(cyclizing) | H(+) + 1-(2-carboxylatophenylamino)-1-deoxy-D-ribulose 5-phosphate(3-) <-> CO(2) + H2O + (1S,2R)-1-C-(indol-3-yl)glycerol 3-phosphate(2-) | intracellular | 4.1.1.48 | CF0438 or MetaCyc_GJCG_458_MONOMER | -
MNXR5140_i: L-serine hydro-lyase (adding indole; L-tryptophan-forming) | H2O + L-tryptophan zwitterion <-> indole + L-serine | intracellular | 4.2.1.122, 4.2.1.20 | CF0436 or CF0435 or MetaCyc_GJCG_466_MONOMER or MetaCyc_GJCG_467_MONOMER or MetaCyc_GJCG_455_MONOMER or MetaCyc_GJCG_456_MONOMER | -
MNXR32524_i: L-tyrosine:2-oxoglutarate aminotransferase | 2-oxoglutarate + L-tyrosine zwitterion <-> 3-(4-hydroxyphenyl)pyruvate + L-glutamate | intracellular | 2.6.1.1, 2.6.1.5, 2.6.1.57, 2.6.1.9 | CF1001 | -
MNXR14134_i: L-Tyrosine:oxygen oxidoreductase (deaminating) | H(+) + H2O + dioxygen + L-tyrosine zwitterion <-> H(+) + NH4(+) + 3-(4-hydroxyphenyl)pyruvate + hydrogen peroxide | intracellular | 1.4.3.2 | CF1001 | -
MNXR18726_i: L-tyrosine:pyruvate aminotransferase | pyruvate + L-tyrosine zwitterion <-> 3-(4-hydroxyphenyl)pyruvate + L-alanine zwitterion | intracellular | 2.6.1.58 | CF1001 | -
MNXR8072_i: L-phenylalanine:pyruvate aminotransferase | pyruvate + L-phenylalanine <-> keto-phenylpyruvate + L-alanine zwitterion | intracellular | 2.6.1.58 | CF1001 | -
MNXR32168_i: L-Phenylalanine:2-oxoglutarate aminotransferase | 2-oxoglutarate + L-phenylalanine <-> keto-phenylpyruvate + L-glutamate | intracellular | 2.6.1.1, 2.6.1.24, 2.6.1.42, 2.6.1.5, 2.6.1.57, 2.6.1.58, 2.6.1.60, 2.6.1.7, 2.6.1.9 | CF1001 or MetaCyc_GJCG_1041_MONOMER | -
MNXR32743_i: Chorismate pyruvate-lyase (amino-accepting) | H(+) + anthranilate + pyruvate + L-glutamate <-> chorismate(2-) + L-glutamine zwitterion | intracellular | 4.1.3.27 | MetaCyc_GJCG_459_MONOMER | -
MNXR1160_i: 5-O-(1-Carboxyvinyl)-3-phosphoshikimate phosphate-lyase (chorismate-forming) | chorismate(2-) + phosphate <-> 5-O-(1-carboxylatovinyl)-3-phosphonatoshikimate | intracellular | 4.2.3.5 | CF0291 or MetaCyc_GJCG_303_MONOMER | -
MNXR4464_i: Phosphoenolpyruvate:3-phosphoshikimate 5-O-(1-carboxyvinyl)-transferase | 3-phosphoshikimate + phosphoenolpyruvate <-> 5-O-(1-carboxylatovinyl)-3-phosphonatoshikimate + phosphate | intracellular | 2.5.1.19 | CF0293 or MetaCyc_GJCG_305_MONOMER | -
MNXR7121_i: L-phenylalanine:NAD+ oxidoreductase (deaminating) | H2O + NAD(+) + L-phenylalanine <-> H(+) + NADH(2-) + NH4(+) + keto-phenylpyruvate | intracellular | 1.4.1.20, 1.4.1.9 | CF1001 | -
MNXR56274_i: shikimate:NAD+ 3-oxidoreductase | H(+) + NADH(2-) + 3-Dehydroshikimate <-> shikimate + NAD(+) | intracellular | 1.1.1.-, 1.1.1.25, 1.1.1.282 | CF0289 | -
MNXR4842_i: ATP:shikimate 3-phosphotransferase | H(+) + 3-phosphoshikimate + ADP <-> ATP + shikimate | intracellular | 2.7.1.71 | CF0292 or MetaCyc_GJCG_304_MONOMER | -
MNXR55917_i: Shikimate:NADP+ 3-oxidoreductase | H(+) + NADPH + 3-Dehydroshikimate <-> NADP(+) + shikimate | intracellular | 1.1.1.25, 1.1.1.282 | CF0289 or MetaCyc_GJCG_301_MONOMER | -
MNXR59365_i: Shikimate:pyrroloquinoline-quinone 3-oxidoreductase | 3-Dehydroshikimate + pyrroloquinoline quinol(3-) <-> pyrroloquinoline quinone + shikimate | intracellular | 1.1.5.8, 1.1.99.25 | CF0289 | -
MNXR10200_i: L-Phenylalanine:oxygen oxidoreductase (deaminating) | H2O + dioxygen + L-phenylalanine <-> NH4(+) + keto-phenylpyruvate + hydrogen peroxide | intracellular | 1.4.3.2 | CF1001 | -
MNXR1486_i: Phosphoenolpyruvate:D-erythrose-4-phosphate C-(1-carboxyvinyl)transferase (phosphate hydrolysing, 2-carboxy-2-oxoethyl-forming) | H2O + D-erythrose 4-phosphate(2-) + phosphoenolpyruvate <-> 7-phospho-2-dehydro-3-deoxy-D-arabino-heptonate + phosphate | intracellular | 2.5.1.54, 4.1.2.15 | CF0748 or MetaCyc_GJCG_775_MONOMER | -
MNXR1594_i: 2-Dehydro-3-deoxy-D-arabino-heptonate 7-phosphate phosphate-lyase (cyclyzing) | (-)-3-dehydroquinate + phosphate <-> 7-phospho-2-dehydro-3-deoxy-D-arabino-heptonate | intracellular | 4.2.3.4, 4.6.1.3 | CF0290 or MetaCyc_GJCG_302_MONOMER | -
MNXR55047_i: N-(5-Phospho-D-ribosyl)anthranilate:pyrophosphate phosphoribosyl-transferase | anthranilate + 5-phosphoribosyl diphosphate <-> diphosphate(3-) + N-(5-phosphonato-beta-D-ribosyl)anthranilate | intracellular | 2.4.2.18 | CF0439 or MetaCyc_GJCG_459_MONOMER | -
MNXR4422_i: N-(5-Phospho-beta-D-ribosyl)anthranilate ketol-isomerase | N-(5-phosphonato-beta-D-ribosyl)anthranilate <-> 1-(2-carboxylatophenylamino)-1-deoxy-D-ribulose 5-phosphate(3-) | intracellular | 5.3.1.24 | CF0437 or MetaCyc_GJCG_457_MONOMER | -
MNXR55233_i: 3-Dehydroquinate hydro-lyase | H2O + 3-Dehydroshikimate <-> (-)-3-dehydroquinate | intracellular | 4.2.1.10 | CF0289 or MetaCyc_GJCG_301_MONOMER | -

Genes: CF0435, CF0436, MetaCyc_GJCG_466_MONOMER, MetaCyc_GJCG_467_MONOMER, MetaCyc_GJCG_455_MONOMER, MetaCyc_GJCG_456_MONOMER, CF1001, CF0748, MetaCyc_GJCG_775_MONOMER, CF0291, MetaCyc_GJCG_303_MONOMER, CF0438, MetaCyc_GJCG_458_MONOMER, CF0437, MetaCyc_GJCG_457_MONOMER, CF0439, MetaCyc_GJCG_459_MONOMER, CF0293, MetaCyc_GJCG_305_MONOMER, CF0292, MetaCyc_GJCG_304_MONOMER, CF0289, MetaCyc_GJCG_301_MONOMER, CF0290, MetaCyc_GJCG_302_MONOMER, MetaCyc_GJCG_1041_MONOMER